AGORA2 Salmonella enterica subsp enterica serovar Agona str 34 H 09: Steroid metabolism
Organism: Salmonella enterica subsp enterica serovar Agona str 34 H 09
4 reactions and 6 genes.

1. 3alpha,7alpha,24-trihydroxy-5beta-cholestanoyl-CoA oxidoreductase (NAD) (CE5166OR)
   25(S)-trihydroxycoprostanoyl-CoA + NAD+ ⇌ 3a,7a-Dihydroxy-5b-24-oxocholestanoyl-CoA + H+ + NADH  (cytosol)
   Genes: SA34_RS07855 or SA34_RS23800

2. cholesterol ester acylhydrolase (CHEAH)
   H2O + cholesterol ester ⇌ R total 2 position + cholesterol + H+  (cytosol)
   Genes: WP_000210991.1

3. 11-Deoxycorticosterone ketol-isomerase (DOCTNKI)
   11-deoxycorticosterone ⇌ 20-Hydroxy-3-oxopregn-4-en-21-al  (cytosol)
   Genes: SA34_RS10830 or WP_000724126.1

4. Steryl-Sulfatase (STS1), EC 3.1.6.2
   3beta-hydroxyandrost-5-en-17-one 3-sulfate(1-) + H2O → 3beta-hydroxyandrost-5-en-17-one + H+ + sulfate  (cytosol)
   Genes: SA34_RS12035